One subsystem of Model Exported from COBRA Toolbox (emilpaulitz/PCM), a genome-scale metabolic model of an organism or community that the file does not name: 5 reactions and 1 gene.

1. 3-ureidopropanoate amidohydrolase, EC 3.5.1.6
   H2O, water + H+, proton + 3-Ureidopropionate + 0.448082 prot_standard => beta-Alanine + CO2, carbon dioxide + Ammonia  (chloroplast)
   Note: Evidence and GPR from Uniprot or BRENDA

2. 5,6-Dihydrouracil:NADP+ oxidoreductase, EC 1.3.1.2
   NADP+ + 5,6-Dihydrouracil + 32.5326 prot_Q9LVI9 => NADPH + H+, proton + Uracil  (chloroplast)
   Genes: At3g17810

3. 5,6-Dihydrouracil:NADP+ oxidoreductase (reversible), EC 1.3.1.2
   NADPH + H+, proton + Uracil + 8.13316 prot_Q9LVI9 => NADP+ + 5,6-Dihydrouracil  (chloroplast)
   Genes: At3g17810

4. 5,6-dihydrouracil amidohydrolase, EC 3.5.2.2
   H2O, water + 5,6-Dihydrouracil + 0.448082 prot_standard => 3-Ureidopropionate  (chloroplast)
   Note: Evidence and GPR from Uniprot or BRENDA

5. 5,6-dihydrouracil amidohydrolase (reversible), EC 3.5.2.2
   3-Ureidopropionate + 0.448082 prot_standard => H2O, water + 5,6-Dihydrouracil  (chloroplast)
   Note: Evidence and GPR from Uniprot or BRENDA

Subsystem: MetaCyc:uracil degradation I (reductive)